tarmodel3 (hongzhonglu/AlphaGEM): Carnitine metabolism
Organism: an organism or community that the file does not name
3 reactions and 3 genes.

1. carnitine O-acetyltransferase, EC 2.3.1.7
   (R)-carnitine + acetyl-CoA → CoA + O-acetylcarnitine  (cytosol)
   Genes: Q59T80 or Q59MQ8
   Evidence: PMID 11329169
   KEGG R02396; MetaNetX MNXR96926

2. carnitine O-acetyltransferase, EC 2.3.1.7
   (R)-carnitine + acetyl-CoA → CoA + O-acetylcarnitine  (compartment p)
   Genes: Q5AMQ5
   KEGG R02396; MetaNetX MNXR96926

3. carnitine O-acetyltransferase, EC 2.3.1.7
   CoA + O-acetylcarnitine → (R)-carnitine + acetyl-CoA  (mitochondrion)
   Genes: Q5AMQ5
   KEGG R02396; MetaNetX MNXR96926